One subsystem of Recon (CompBtBs/COBRAxy), a genome-scale metabolic model of an organism or community that the file does not name: 9 reactions and 31 genes.

1. Microsomal Epoxide Hydrolase, EC 3.3.2.9
   H2O + 9,10-Epoxyoctadecenoic acid (9(10)-EpOME) ⇌ 9,10-Hydroxyoctadec-12(Z)-Enoate  (cytosol)
   Genes: G_2053__46__1 [EPHX2]
   Evidence: PMID 10933884

2. RE3413, EC 6.2.1.3
   4-Hydroxy-2-Nonenal ⇌ 3,4-Epoxynonanal  (cytosol)
   Evidence: PMID 11408659, 11686005

3. RE3417, EC 1.2.1.3
   1-Hydroperoxy-8-Carboxyoctyl 3,4-Epoxynon-(2E)-Enyl Ether ⇌ 3 H+ + 3,4-Epoxynonanal + Azelaic Acid  (cytosol)
   Evidence: PMID 11408659, 11686005

4. RE3420, EC 1.2.1.3
   1-Hydroperoxy-8-Carboxyoctyl 3,4-Epoxynon-(2E)-Enyl Ether ⇌ 5 H+ + 4-Oxo-2-Nonenal + Azelaic Acid  (cytosol)
   Evidence: PMID 11408659, 11686005

5. RE2346
   4-Hydroperoxy-2-Nonenal ⇌ H2O + 4-Oxo-2-Nonenal  (cytosol)
   Evidence: PMID 11408659, 11686005

6. Linoleate 13S-Lipoxygenase, EC 1.13.11.12, 1.13.11.33
   Oxygen + Linoleate → H+ + 13-L-Hydroperoxylinoleic Acid  (cytosol)
   Genes: G_246__46__1 [ALOX15] or G_247__46__1 [ALOX15B]

7. RE3411, EC 6.2.1.3
   H2O + H+ + 13-L-Hydroperoxylinoleic Acid ⇌ 4-Hydroperoxy-2-Nonenal + Nonanoic Acid  (cytosol)
   Evidence: PMID 11408659, 11686005

8. Unspecific Monooxygenase, EC 1.14.14.1
   Oxygen + H+ + NADPH + Linoleate → H2O + NADP+ + (9Z)-12,13-Epoxyoctadecenoic acid (12(13)-EpOME)  (cytosol)
   Genes: G_64816__46__1 [CYP3A43] or G_1565__46__1 [CYP2D6] or G_1577__46__1 [CYP3A5] or G_1562__46__1 [CYP2C18] or G_1571__46__1 [CYP2E1] or G_1573__46__1 [CYP2J2] or G_1588__46__1 [CYP19A1] or G_1545__46__1 [CYP1B1] or G_1559__46__1 [CYP2C9] or G_1558__46__1 [CYP2C8] or G_1543__46__1 [CYP1A1] or G_1544__46__1 [CYP1A2] or G_1580__46__1 [CYP4B1] or G_113612__46__1 [CYP2U1] or G_1576__46__1 [CYP3A4] or G_1551__46__1 [CYP3A7] or G_1557__46__1 [CYP2C19] or G_29785__46__1 [CYP2S1] or G_57834__46__1 [CYP4F11] or G_199974__46__1 [CYP4Z1] or G_66002__46__1 [CYP4F12] or G_260293__46__1 [CYP4X1] or G_11283__46__1 [CYP4F8] or G_1555__46__1 [CYP2B6] or G_1572__46__1 [CYP2F1] or G_1553__46__1 [CYP2A13] or G_1549__46__1 [CYP2A7] or G_1548__46__1 [CYP2A6]

9. Microsomal Epoxide Hydrolase, EC 3.3.2.9
   H2O + (9Z)-12,13-Epoxyoctadecenoic acid (12(13)-EpOME) ⇌ 12,13-Hydroxyoctadec-9(Z)-Enoate  (cytosol)
   Genes: G_2053__46__1 [EPHX2]
   Evidence: PMID 10933884

Subsystem: Linoleate metabolism